AGORA 1.03 Bacillus thuringiensis serovar thuringiensis str. T01001: Unassigned
Organism: Bacillus thuringiensis serovar thuringiensis str. T01001
6 reactions and 7 genes.

1. Propanoate:CoA ligase (AMP-forming) irreversible (r0318i)
   ATP + proton + propionate → Propinol adenylate + Diphosphate  (cytosol)
   Genes: g.2101.peg.6316

2. Propinol Adenylate:Coa Ligase (AMP-Forming) Ec:6.2.1.17 Ec:6.2.1.1 (r0220)
   Propinol adenylate + Coenzyme A ⇌ AMP + proton + Propanoyl-CoA  (cytosol)
   Genes: g.2101.peg.6316

3. D-Glyceraldehyde:NAD+ Oxidoreductase Ec:1.2.1.3 (r0392)
   D-Glyceraldehyde + Water + Nicotinamide adenine dinucleotide ⇌ D-glycerate + 2 proton + Nicotinamide adenine dinucleotide - reduced  (cytosol)
   Genes: g.2101.peg.2427 or g.2101.peg.4831

4. ATP:(R)-Glycerate 3-Phosphotransferase Ec:2.7.1.31 (r0339)
   ATP + D-glycerate → 3-Phospho-D-glycerate + ADP + proton  (cytosol)
   Genes: g.2101.peg.2011

5. Isocitrate:NADP+ Oxidoreductase (Decarboxylating) Ec:1.1.1.42 (r0422)
   Isocitrate + Nicotinamide adenine dinucleotide phosphate ⇌ oxalatosuccinate(3-) + proton + Nicotinamide adenine dinucleotide phosphate - reduced  (cytosol)
   Genes: g.2101.peg.6247 or g.2101.peg.5890 or g.2101.peg.986

6. Oxalosuccinate:NADP+ Oxidoreductase (Decarboxylating) Ec:1.1.1.42 (r0082)
   oxalatosuccinate(3-) + proton → 2-Oxoglutarate + carbon dioxide  (cytosol)
   Genes: g.2101.peg.986 or g.2101.peg.5890 or g.2101.peg.6247

Genes: g.2101.peg.986, g.2101.peg.5890, g.2101.peg.6247, g.2101.peg.6316, g.2101.peg.2011, g.2101.peg.2427, g.2101.peg.4831